Cofactor and Prosthetic Group Biosynthesis in Escherichia coli str. K-12 substr. MG1655
Subsystem of m9-EX_glc__D_e10.0Context_Model (extrevaro/e-merlin), a genome-scale metabolic model of Escherichia coli str. K-12 substr. MG1655. It holds 166 reactions and 150 genes.
The model file names no subsystems; reactions are grouped by the subsystem or pathway that their identifiers have in BiGG, VMH, KEGG or MetaCyc, so a group may be only a fragment of its pathway.

- Apoprotein + CoA → Acyl carrier protein + H+ + Adenosine 3',5'-bisphosphate in the cytosol. Acyl-carrier protein synthase (EC 2.7.8.7), encoded by acpS or acpT.
- Chorismate + L-Glutamine → 4-amino-4-deoxychorismate + L-Glutamate in the cytosol. 4-amino-4-deoxychorismate synthase (EC 2.6.1.85), encoded by pabB and pabA.
- 4-amino-4-deoxychorismate → 4-Aminobenzoate + H+ + Pyruvate in the cytosol. 4-aminobenzoate synthase (EC 4.1.3.38), encoded by pabC.
- 4-Aminobenzoate + 6-hydroxymethyl-dihydropterin pyrophosphate → Dihydropteroate + Diphosphate in the cytosol. Dihydropteroate synthase (EC 2.5.1.15), encoded by folP.
- ATP C10H12N5O13P3 + Dihydropteroate + L-Glutamate → ADP C10H12N5O10P2 + 7,8-Dihydrofolate + H+ + Phosphate in the cytosol. Dihydrofolate synthase (EC 6.3.2.12, 6.3.2.17), encoded by folC.
- 7,8-Dihydrofolate + H+ + NADPH ⇌ NADP+ + 5,6,7,8-Tetrahydrofolate in the cytosol. Dihydrofolate reductase (EC 1.5.1.3), encoded by folA or folM.
- Glyceraldehyde 3-phosphate + H+ + Pyruvate → CO2 + 1-deoxy-D-xylulose 5-phosphate in the cytosol. 1-deoxy-D-xylulose 5-phosphate synthase (EC 2.2.1.7), encoded by dxs.
- 1-deoxy-D-xylulose 5-phosphate + H+ + NADPH → 2-C-methyl-D-erythritol 4-phosphate + NADP+ in the cytosol. 1-deoxy-D-xylulose reductoisomerase (EC 1.1.1.267), encoded by dxr.
- 2-C-methyl-D-erythritol 4-phosphate + CTP C9H12N3O14P3 + H+ → 4-(cytidine 5'-diphospho)-2-C-methyl-D-erythritol + Diphosphate in the cytosol. 2-C-methyl-D-erythritol 4-phosphate cytidylyltransferase (EC 2.7.7.60), encoded by ispD.
- 4-(cytidine 5'-diphospho)-2-C-methyl-D-erythritol + ATP C10H12N5O13P3 → 2-phospho-4-(cytidine 5'-diphospho)-2-C-methyl-D-erythritol + ADP C10H12N5O10P2 + H+ in the cytosol. 4-(cytidine 5'-diphospho)-2-C-methyl-D-erythritol kinase (EC 2.7.1.148), encoded by ispE.
- 2-phospho-4-(cytidine 5'-diphospho)-2-C-methyl-D-erythritol → 2-C-methyl-D-erythritol 2,4-cyclodiphosphate + CMP C9H12N3O8P in the cytosol. 2-C-methyl-D-erythritol 2,4-cyclodiphosphate synthase (EC 4.6.1.12), encoded by ispF.
- 2-C-methyl-D-erythritol 2,4-cyclodiphosphate + 2 Flavodoxin reduced + H+ → 2 Flavodoxin semi oxidized + 1-hydroxy-2-methyl-2-(E)-butenyl 4-diphosphate + H2O in the cytosol. 2C-methyl-D-erythritol 2,4 cyclodiphosphate dehydratase, encoded by (fldA and ispG) or (ispG and fldB).
- 1-hydroxy-2-methyl-2-(E)-butenyl 4-diphosphate + H+ + NADH → Dimethylallyl diphosphate + H2O + NAD+ in the cytosol. 1-hydroxy-2-methyl-2-(E)-butenyl 4-diphosphate reductase (dmpp) (EC 1.17.1.2), encoded by ispH.
- Dimethylallyl diphosphate + Isopentenyl diphosphate → Geranyl diphosphate + Diphosphate in the cytosol. Dimethylallyltranstransferase (EC 2.5.1.1), encoded by ispA.
- Geranyl diphosphate + Isopentenyl diphosphate → Farnesyl diphosphate + Diphosphate in the cytosol. Geranyltranstransferase (EC 2.5.1.10), encoded by ispA.
- Farnesyl diphosphate + H2O + Protoheme C34H30FeN4O4 → Heme O C49H56FeN4O5 + Diphosphate in the cytosol. Heme O synthase (EC 2.5.1.-), encoded by cyoE.
- Farnesyl diphosphate + 5 Isopentenyl diphosphate → All-trans-Octaprenyl diphosphate + 5 Diphosphate in the cytosol. Octaprenyl pyrophosphate synthase (EC 2.5.1.90), encoded by ispB.
- 1,4-Dihydroxy-2-naphthoate + H+ + All-trans-Octaprenyl diphosphate → 2-Demethylmenaquinol 8 + CO2 + Diphosphate in the cytosol. 1,4-dihydroxy-2-naphthoate octaprenyltransferase (EC 2.5.1.74), encoded by menA.
- 2-Demethylmenaquinol 8 + S-Adenosyl-L-methionine → S-Adenosyl-L-homocysteine + H+ + Menaquinol 8 in the cytosol. S-adenosylmethione:2-demthylmenaquinole methyltransferase (menaquinone 8) (EC 2.1.1.163), encoded by ubiE.
- 4-Hydroxybenzoate + All-trans-Octaprenyl diphosphate → 3-Octaprenyl-4-hydroxybenzoate + Diphosphate in the cytosol. Hydroxybenzoate octaprenyltransferase (EC 2.5.1.39), encoded by ubiA.
- 3-Octaprenyl-4-hydroxybenzoate + H+ → 2-Octaprenylphenol + CO2 in the cytosol. Octaprenyl-hydroxybenzoate decarboxylase (EC 4.1.1.98), encoded by ubiX and ubiD.
- 2-Octaprenylphenol + 0.5 O2 → 2-Octaprenyl-6-hydroxyphenol in the cytosol. 2-Octaprenylphenol hydroxylase, encoded by ubiB.
- 2-Octaprenyl-6-hydroxyphenol + S-Adenosyl-L-methionine → 2-Octaprenyl-6-methoxyphenol + S-Adenosyl-L-homocysteine + H+ in the cytosol. 2-octaprenyl-6-hydroxyphenol methylase (EC 2.1.1.222), encoded by ubiG.
- 2-Octaprenyl-6-methoxyphenol + 0.5 O2 → 2-Octaprenyl-6-methoxy-1,4-benzoquinol in the cytosol. 2-octaprenyl-6-methoxyphenol hydroxylase, encoded by ubiH.
- 2-Octaprenyl-6-methoxy-1,4-benzoquinol + S-Adenosyl-L-methionine → 2-Octaprenyl-3-methyl-6-methoxy- 1,4-benzoquinol + S-Adenosyl-L-homocysteine + H+ in the cytosol. 2-Octaprenyl-6-methoxy-benzoquinol methylase (EC 2.1.1.201), encoded by ubiE.
- 2-Octaprenyl-3-methyl-6-methoxy- 1,4-benzoquinol + 0.5 O2 → 2-Octaprenyl-3-methyl-5-hydroxy-6-methoxy-1,4-benzoquinol in the cytosol. 2-Octaprenyl-3-methyl-6-methoxy-1,4-benzoquinol hydroxylase, encoded by ubiF.
- 2-Octaprenyl-3-methyl-5-hydroxy-6-methoxy-1,4-benzoquinol + S-Adenosyl-L-methionine → S-Adenosyl-L-homocysteine + H+ + Ubiquinol-8 in the cytosol. 3-Dimethylubiquinonol 3-methyltransferase (EC 2.1.1.64), encoded by ubiG.
- 2-Octaprenyl-3-methyl-6-methoxy- 1,4-benzoquinol + 2 ATP C10H12N5O13P3 + 3 H2O + NAD+ → 2-Octaprenyl-3-methyl-5-hydroxy-6-methoxy-1,4-benzoquinol + 2 ADP C10H12N5O10P2 + 3 H+ + NADH + 2 Phosphate in the cytosol. 2-Octaprenyl-3-methyl-6-methoxy-1,4-benzoquinol hydroxylase (anaerobic), no gene assigned.
- Farnesyl diphosphate + 8 Isopentenyl diphosphate → 8 Diphosphate + Undecaprenyl diphosphate in the cytosol. Undecaprenyl diphosphate synthase (EC 2.5.1, 2.5.1.31, 2.5.1.), encoded by ispU.
- 1-hydroxy-2-methyl-2-(E)-butenyl 4-diphosphate + H+ + NADH → H2O + Isopentenyl diphosphate + NAD+ in the cytosol. 1-hydroxy-2-methyl-2-(E)-butenyl 4-diphosphate reductase (ipdp) (EC 1.17.1.2), encoded by ispH.
- 1-deoxy-D-xylulose 5-phosphate + NAD+ + O-Phospho-4-hydroxy-L-threonine → CO2 + 2 H2O + H+ + NADH + Pyridoxine 5'-phosphate + Phosphate in the cytosol. Pyridoxine 5'-phosphate synthase, encoded by pdxA and pdxJ.
- NAD+ + Pyridoxine 5'-phosphate → H+ + NADH + Pyridoxal 5'-phosphate in the cytosol. Pyridoxine 5'-phosphate oxidase (anaerboic, no gene assigned.
- ATP C10H12N5O13P3 + Dehydroglycine + 1-deoxy-D-xylulose 5-phosphate + H+ + IscS with bound sulfur + NADPH → 4-Methyl-5-(2-phosphoethyl)-thiazole + AMP C10H12N5O7P + CO2 + 2 H2O + IscS sulfur acceptor protein + NADP+ + Diphosphate in the cytosol. Thiazole phosphate synthesis, encoded by thiI and iscS and thiH and thiF and thiS.
- 2-Methyl-4-amino-5-hydroxymethylpyrimidine diphosphate + 4-Methyl-5-(2-phosphoethyl)-thiazole + H+ → Diphosphate + Thiamin monophosphate in the cytosol. Thiamine-phosphate diphosphorylase (EC 2.5.1.3), encoded by thiE.
- ATP C10H12N5O13P3 + Thiamin monophosphate → ADP C10H12N5O10P2 + Thiamine diphosphate in the cytosol. Thiamine-phosphate kinase (EC 2.7.4.16), encoded by thiL.
- L-Cysteine + IscS sulfur acceptor protein → L-Alanine + IscS with bound sulfur in the cytosol. ISC Cysteine desulfuration, encoded by iscS.
- L-Alanine + Pimeloyl-[acyl-carrier protein] → 8-Amino-7-oxononanoate + Acyl carrier protein + CO2 in the cytosol. 8-amino-7-oxononanoate synthase (EC 2.3.1.47), encoded by bioF.
- 8-Amino-7-oxononanoate + S-Adenosyl-L-methionine ⇌ S-Adenosyl-4-methylthio-2-oxobutanoate + 7,8-Diaminononanoate in the cytosol. Adenosylmethionine-8-amino-7-oxononanoate transaminase (EC 2.6.1.62), encoded by bioA.
- ATP C10H12N5O13P3 + CO2 + 7,8-Diaminononanoate → ADP C10H12N5O10P2 + Dethiobiotin + 3 H+ + Phosphate in the cytosol. Dethiobiotin synthase (EC 6.3.3.3), encoded by bioD.
- [2Fe-2S] iron-sulfur cluster + S-Adenosyl-L-methionine + Dethiobiotin → [2Fe-1S] desulfurated iron-sulfur cluster + Biotin + 5'-Deoxyadenosine + H+ + L-Methionine in the cytosol. Biotin synthase, encoded by bioB.
- [2Fe-1S] desulfurated iron-sulfur cluster + IscS with bound sulfur + IscU scaffold protein → 4 H+ + IscS sulfur acceptor protein + IscU with bound [2Fe-2S] cluster in the cytosol. ISC [2Fe-2S] regeneration, encoded by iscU and iscS.
- FADH2 + 2 Fe2+ + 2 IscS with bound sulfur + IscU with bound [2Fe-2S] cluster → FAD + 6 H+ + 2 IscS sulfur acceptor protein + IscU with two bound [2Fe-2S] clusters in the cytosol. ISC [2Fe-2S] Synthesis II, encoded by iscU and iscS and cyaY.
- FADH2 + 2 H+ + IscU with two bound [2Fe-2S] clusters → FAD + IscU with bound [4Fe-4S] cluster in the cytosol. ISC [4Fe-4S] Reduction, encoded by iscU.
- 4 H+ + IscU with bound [4Fe-4S] cluster → [4Fe-4S] iron-sulfur cluster + IscU scaffold protein in the cytosol. ISC [4Fe-4S] Transfer, encoded by iscA and iscU.
- 2 [4Fe-4S] iron-sulfur cluster + Hydrogen peroxide + 2 H+ → 2 [3Fe-4S] damaged iron-sulfur cluster + 2 Iron (Fe3+) + 2 H2O in the cytosol. Iron-sulfur cluster damage (peroxide, spontaneous), spontaneous (no gene).
- [3Fe-4S] damaged iron-sulfur cluster + Fe2+ → [4Fe-4S] iron-sulfur cluster in the cytosol. Iron-sulfur cluster repair, encoded by ytfE.
- [4Fe-4S] iron-sulfur cluster + 2 S-Adenosyl-L-methionine + H+ + NAD+ + Octanoate (protein bound) → [2Fe-2S] iron-sulfur cluster + 2 5'-Deoxyadenosine + 2 Fe2+ + Lipoate (protein bound) + 2 L-Methionine + NADH in the cytosol. Lipoate synthase, encoded by lipA.
- 5'-Deoxyadenosine + H2O → 5'-deoxyribose + Adenine in the cytosol. 5'-deoxyadenosine nuclosidase, encoded by mtn.
- Fe2+ + Protoporphyrin → 2 H+ + Protoheme C34H30FeN4O4 in the cytosol. Ferrochelatase (EC 4.99.1.1), encoded by hemH.
- FADH2 + 2 Fe2+ + 2 IscS with bound sulfur + IscU scaffold protein → FAD + 6 H+ + 2 IscS sulfur acceptor protein + IscU with bound [2Fe-2S] cluster in the cytosol. ISC [2Fe-2S] Synthesis, encoded by iscU and iscS and cyaY.
- 4 H+ + IscU with bound [2Fe-2S] cluster → [2Fe-2S] iron-sulfur cluster + IscU scaffold protein in the cytosol. ISC [2Fe-2S] Transfer, encoded by iscA and iscU.
- ATP C10H12N5O13P3 + FADH2 + 2 Fe2+ + H2O + SufBCD scaffold complex + 2 SufSE with bound sulfur → ADP C10H12N5O10P2 + FAD + 7 H+ + Phosphate + SufBCD with bound [2Fe-2S] cluster + 2 SufSE sulfur acceptor complex in the cytosol. SUF [2Fe-2S] Synthesis, encoded by sufE and sufS and sufD and sufC and sufB and cyaY.
- ATP C10H12N5O13P3 + FADH2 + 2 Fe2+ + H2O + SufBCD with bound [2Fe-2S] cluster + 2 SufSE with bound sulfur → ADP C10H12N5O10P2 + FAD + 7 H+ + Phosphate + SufBCD with two bound [2Fe-2S] clusters + 2 SufSE sulfur acceptor complex in the cytosol. SUF [2Fe-2S] Synthesis II, encoded by sufE and sufS and sufD and sufC and sufB and cyaY.
- FADH2 + 2 H+ + SufBCD with two bound [2Fe-2S] clusters → FAD + SufBCD with bound [4Fe-4S] cluster in the cytosol. SUF [4Fe-4S] Reduction, encoded by sufD and sufC and sufB.
- 4 H+ + SufBCD with bound [4Fe-4S] cluster → [4Fe-4S] iron-sulfur cluster + SufBCD scaffold complex in the cytosol. SUF [4Fe-4S] Transfer, encoded by sufD and sufC and sufB and sufA.
- [2Fe-1S] desulfurated iron-sulfur cluster + ATP C10H12N5O13P3 + H2O + SufBCD scaffold complex + SufSE with bound sulfur → ADP C10H12N5O10P2 + 5 H+ + Phosphate + SufBCD with bound [2Fe-2S] cluster + SufSE sulfur acceptor complex in the cytosol. SUF [2Fe-2S] regeneration, encoded by sufE and sufS and sufD and sufC and sufB.
- 4 H+ + SufBCD with bound [2Fe-2S] cluster → [2Fe-2S] iron-sulfur cluster + SufBCD scaffold complex in the cytosol. SUF [2Fe-2S] Transfer, encoded by sufD and sufC and sufB and sufA.
- L-Cysteine + SufSE sulfur acceptor complex → L-Alanine + SufSE with bound sulfur in the cytosol. SUF Cysteine desulfuration, encoded by sufE and sufS.
- Fe2+ + Sirohydrochlorin → 3 H+ + Siroheme C42H36FeN4O16 in the cytosol. Sirohydrochlorin ferrochelatase (EC 4.99.1.4), encoded by cysG.
- IscS with bound sulfur + MoaD Protein with bound AMP + NADH → AMP C10H12N5O7P + IscS sulfur acceptor protein + MoaD Protein with thiocarboxylate + NAD+ in the cytosol. MoaD sulfuration (nadh, assumed), encoded by moaD and iscS.
- Cyclic pyranopterin monophosphate + Copper + 2 MoaD Protein with thiocarboxylate → 5 H+ + 2 MoaD Protein with carboxylate + Molybdopterin in the cytosol. Molybdopterin synthase, encoded by moaD and moaE.
- ATP C10H12N5O13P3 + H+ + MoaD Protein with carboxylate → MoaD Protein with bound AMP + Diphosphate in the cytosol. Molybdopterin synthase sulfurylase, encoded by moeB.
- ATP C10H12N5O13P3 + H+ + Molybdopterin → Adenylated molybdopterin + Diphosphate in the cytosol. Molybdopterin adenylyltransferase (EC 2.7.7.75), encoded by mog.
- Molybdenum cofactor + Adenylated molybdopterin → AMP C10H12N5O7P + Bis-molybdenum cofactor + Copper in the cytosol. Bis-molybdenum cofactor synthase, encoded by moeA.
- Bis-molybdenum cofactor + GTP C10H12N5O14P3 + H+ → Bis-molybdopterin mono-guanine dinucleotide + Diphosphate in the cytosol. Bis-molybdopterin guanine dinucleotide synthase (single GDP), encoded by mobA or (mobB and mobA).
- Bis-molybdopterin mono-guanine dinucleotide + GTP C10H12N5O14P3 + H+ → Bis-molybdopterin guanine dinucleotide + Diphosphate in the cytosol. Bis-molybdopterin guanine dinucleotide synthase, encoded by mobA or (mobB and mobA).
- 2 H+ + Molybdate + Adenylated molybdopterin → AMP C10H12N5O7P + Copper + H2O + Molybdenum cofactor in the cytosol. Molybdenum cofactor synthase, encoded by moeA.
- CTP C9H12N3O14P3 + H+ + Molybdenum cofactor → Molybdopterin cytosine dinucleotide + Diphosphate in the cytosol. Molybdopterin cytidine dinucleotide synthase, encoded by mocA.
- GTP C10H12N5O14P3 + H+ + Molybdenum cofactor → Molybdopterin guanine dinucleotide + Diphosphate in the cytosol. Molybdopterin guanine dinucleotide synthase, encoded by mobA or (mobB and mobA).
- ATP C10H12N5O13P3 + L-Cysteine + L-Glutamate → ADP C10H12N5O10P2 + Gamma-L-Glutamyl-L-cysteine + H+ + Phosphate in the cytosol. Gamma-glutamylcysteine synthetase (EC 6.3.2.2), encoded by gshA.
- ATP C10H12N5O13P3 + Gamma-L-Glutamyl-L-cysteine + Glycine → ADP C10H12N5O10P2 + Reduced glutathione + H+ + Phosphate in the cytosol. Glutathione synthetase (EC 6.3.2.3), encoded by gshB.
- Oxidized glutathione + H+ + NADPH ⇌ 2 Reduced glutathione + NADP+ in the cytosol. Glutathione oxidoreductase (EC 1.8.1.7), encoded by gor.
- ATP C10H12N5O13P3 + L-Glutamate + TRNA (Glu) → AMP C10H12N5O7P + L-Glutamyl-tRNA(Glu) + Diphosphate in the cytosol. Glutamyl-tRNA synthetase (EC 6.1.1, 6.1.1.17, 6.1.1.24), encoded by gltX.
- L-Glutamyl-tRNA(Glu) + H+ + NADPH → L-Glutamate 1-semialdehyde + NADP+ + TRNA (Glu) in the cytosol. Glutamyl-tRNA reductase (EC 1.2.1.70), encoded by hemA.
- L-Glutamate 1-semialdehyde ⇌ 5-Amino-4-oxopentanoate in the cytosol. Glutamate-1-semialdehyde aminotransferase (EC 5.4.3.8), encoded by hemL.
- 2 5-Amino-4-oxopentanoate → 2 H2O + H+ + Porphobilinogen in the cytosol. Porphobilinogen synthase (EC 4.2.1.24), encoded by hemB.
- H2O + 4 Porphobilinogen → Hydroxymethylbilane + 4 Ammonium in the cytosol. Hydroxymethylbilane synthase (EC 2.5.1.61, 4.3.1.8), encoded by hemC.
- Hydroxymethylbilane → H2O + Uroporphyrinogen III in the cytosol. Uroporphyrinogen-III synthase (EC 4.2.1.75), encoded by hemD.
- 2 S-Adenosyl-L-methionine + Uroporphyrinogen III → 2 S-Adenosyl-L-homocysteine + Dihydrosirohydrochlorin + H+ in the cytosol. Uroporphyrinogen methyltransferase (EC 2.1.1.107), encoded by cysG or hemX.
- Dihydrosirohydrochlorin + NAD+ → H+ + NADH + Sirohydrochlorin in the cytosol. Sirohydrochlorin dehydrogenase (NAD) (EC 1.3.1.76), encoded by cysG.
- 4 H+ + Uroporphyrinogen III → 4 CO2 + Coproporphyrinogen III in the cytosol. Uroporphyrinogen decarboxylase (uroporphyrinogen III) (EC 4.1.1.37), encoded by hemE.
- Coproporphyrinogen III + 2 H+ + O2 → 2 CO2 + 2 H2O + Protoporphyrinogen IX in the cytosol. Coproporphyrinogen oxidase (O2 required) (EC 1.3.3.3), encoded by hemF.
- 1.5 O2 + Protoporphyrinogen IX → 3 H2O + Protoporphyrin in the cytosol. Protoporphyrinogen oxidase (aerobic) (EC 1.3.3.4), encoded by hemG.
- 3 Fumarate + Protoporphyrinogen IX → Protoporphyrin + 3 Succinate in the cytosol. Protoporphyrinogen oxidase (anaerobic) (EC 1.3.3.4), encoded by hemG.
- L-Glutamate + 2-Oxo-3-hydroxy-4-phosphobutanoate ⇌ 2-Oxoglutarate + O-Phospho-4-hydroxy-L-threonine in the cytosol. O-Phospho-4-hydroxy-L-threonine:2-oxoglutarate aminotransferase (EC 2.6.1.52), encoded by serC.
- 2-Oxoglutarate + H+ + Isochorismate → 2-succinyl-5-enolpyruvyl-6-hydroxy-3-cyclohexene-1-carboxylate + CO2 in the cytosol. 2-succinyl-5-enolpyruvyl-6-hydroxy-3-cyclohexene-1-carboxylate synthase (EC 2.2.1.9), encoded by menD.
- 2-succinyl-5-enolpyruvyl-6-hydroxy-3-cyclohexene-1-carboxylate → 2-Succinyl-6-hydroxy-2,4-cyclohexadiene-1-carboxylate + Pyruvate in the cytosol. 2-succinyl-6-hydroxy-2,4-cyclohexadiene 1-carboxylate synthase (EC 4.2.99.20), encoded by menH.
- 2-Succinyl-6-hydroxy-2,4-cyclohexadiene-1-carboxylate → H2O + O-Succinylbenzoate in the cytosol. O-succinylbenzoate-CoA synthase (EC 4.2.1.113), encoded by menC.
- ATP C10H12N5O13P3 + CoA + O-Succinylbenzoate → AMP C10H12N5O7P + Diphosphate + O-Succinylbenzoyl-CoA in the cytosol. O-succinylbenzoate-CoA ligase (EC 6.2.1.26), encoded by menE.
- H+ + O-Succinylbenzoyl-CoA → 1,4-dihydroxy-2-napthoyl-CoA + H2O in the cytosol. 1,4-dihydroxy-2-napthoyl-CoA synthase, encoded by menB.
- 1,4-dihydroxy-2-napthoyl-CoA + H2O → CoA + 1,4-Dihydroxy-2-naphthoate + H+ in the cytosol. 1,4-dihydroxy-2-napthoyl-CoA thioesterase, encoded by ybgC.
- H2O + O-Phospho-4-hydroxy-L-threonine → 4-Hydroxy-L-threonine + Phosphate in the cytosol. 4-Hydroxy-L-threonine synthase (EC 4.2.3, 4.2.3.1), encoded by thrC.
- 5-amino-1-(5-phospho-D-ribosyl)imidazole + H2O + NAD+ → 4-Amino-2-methyl-5-phosphomethylpyrimidine + 2 Formate + 3 H+ + NADH in the cytosol. 4-amino-2-methyl-5-phosphomethylpyrimidine synthetase, encoded by thiC.
- 4-Amino-2-methyl-5-phosphomethylpyrimidine + ATP C10H12N5O13P3 → 2-Methyl-4-amino-5-hydroxymethylpyrimidine diphosphate + ADP C10H12N5O10P2 in the cytosol. Phosphomethylpyrimidine kinase (EC 2.7.4.7), encoded by thiD.
- L-Aspartate + H+ → Beta-Alanine + CO2 in the cytosol. Aspartate 1-decarboxylase (EC 4.1.1.11, 4.1.1.15), encoded by panD.
- Beta-Alanine + ATP C10H12N5O13P3 + (R)-Pantoate → AMP C10H12N5O7P + H+ + (R)-Pantothenate + Diphosphate in the cytosol. Pantothenate synthase (EC 6.3.2.1), encoded by panC.
- ATP C10H12N5O13P3 + (R)-Pantothenate → D-4'-Phosphopantothenate + ADP C10H12N5O10P2 + H+ in the cytosol. Pantothenate kinase (EC 2.7.1.33), encoded by coaA.
- D-4'-Phosphopantothenate + CTP C9H12N3O14P3 + L-Cysteine → N-((R)-4-Phosphopantothenoyl)-L-cysteine + CMP C9H12N3O8P + H+ + Diphosphate in the cytosol. Phosphopantothenate-cysteine ligase (EC 6.3.2.5), encoded by dfp.
- N-((R)-4-Phosphopantothenoyl)-L-cysteine + H+ → CO2 + Pantetheine 4'-phosphate in the cytosol. Phosphopantothenoylcysteine decarboxylase (EC 4.1.1.36), encoded by dfp.
- ATP C10H12N5O13P3 + H+ + Pantetheine 4'-phosphate → Dephospho-CoA + Diphosphate in the cytosol. Pantetheine-phosphate adenylyltransferase (EC 2.7.7.3), encoded by coaD.
- ATP C10H12N5O13P3 + Dephospho-CoA → ADP C10H12N5O10P2 + CoA + H+ in the cytosol. Dephospho-CoA kinase (EC 2.7.1.24), encoded by coaE.
- ATP C10H12N5O13P3 + Dephospho-CoA → 2'-(5''-triphosphoribosyl)-3'-dephospho-CoA + Adenine in the cytosol. Triphosphoribosyl-dephospho-CoA synthase (EC 2.4.2.52), encoded by citG.
- L-Aspartate + Ubiquinone-8 → H+ + Iminoaspartate + Ubiquinol-8 in the cytosol. L-aspartate oxidase, encoded by nadB.
- Dihydroxyacetone phosphate + Iminoaspartate → 2 H2O + Phosphate + Quinolinate in the cytosol. Quinolinate synthase (EC 2.5.1.72), encoded by nadA.
- 2 H+ + 5-Phospho-alpha-D-ribose 1-diphosphate + Quinolinate → CO2 + Nicotinate D-ribonucleotide + Diphosphate in the cytosol. Nicotinate-nucleotide diphosphorylase (carboxylating) (EC 2.4.2.19), encoded by nadC.
- L-Aspartate + O2 → Hydrogen peroxide + H+ + Iminoaspartate in the cytosol. L-aspartate oxidase (EC 1.4.3.16), encoded by nadB.
- ATP C10H12N5O13P3 + Cobinamide + H+ ⇌ Adenosyl cobinamide + Inorganic triphosphate in the cytosol. Cobinamide adenyltransferase (EC 2.5.1.17), encoded by btuR.
- Adenosyl cobinamide + ATP C10H12N5O13P3 → Adenosyl cobinamide phosphate + ADP C10H12N5O10P2 + H+ in the cytosol. Adenosyl cobinamide kinase (EC 2.7.1.156), encoded by cobU.
- Adenosyl cobinamide phosphate + GTP C10H12N5O14P3 + H+ → Adenosine-GDP-cobinamide + Diphosphate in the cytosol. Adenosyl cobinamide phosphate guanyltransferase (EC 2.7.7.62), encoded by cobU.
- Adenosine-GDP-cobinamide + N1-(alpha-D-ribosyl)-5,6-dimethylbenzimidazole → Adenosylcobalamin + GMP C10H12N5O8P + H+ in the cytosol. Adenosylcobalamin 5'-phosphate synthase (EC 2.7.8.26), encoded by cobS.
- ATP C10H12N5O13P3 + Cob(I)alamin + H+ ⇌ Adenosylcobalamin + Inorganic triphosphate in the cytosol. Cob(I)alamin adenosyltransferase (EC 2.5.1.17), encoded by btuR.
- ATP C10H12N5O13P3 + 7-deaza-7-carboxyguanine + Ammonium → ADP C10H12N5O10P2 + H2O + H+ + Phosphate + 7-cyano-7-carbaguanine in the cytosol. 7-cyano-7-carbaguanine synthase (EC 6.3.4.20), encoded by queC.
- 3 H+ + 2 NADPH + 7-cyano-7-carbaguanine → 2 NADP+ + 7-aminomethyl-7-deazaguanine in the cytosol. 7-cyano-7-deazaguanine reductase (EC 1.7.1.13), encoded by queF.
- D-biotin d-sulfoxide + H+ + NADH → Biotin + H2O + NAD+ in the cytosol. Biotin sulfoxide reductase, encoded by bisC.
- D-biotin d-sulfoxide + H+ + NADPH → Biotin + H2O + NADP+ in the cytosol. Biotin sulfoxide reductase (EC 1.-.-.-), encoded by bisC.
- Tungsten bispterin cofactor + GTP C10H12N5O14P3 + H+ → Tungsten bispterin cofactor mono-guanine dinucleotide + Diphosphate in the cytosol. Tungsten bispterin guanine dinucleotide synthase (single GDP), encoded by mobA or (mobB and mobA).
- Tungsten bispterin cofactor mono-guanine dinucleotide + GTP C10H12N5O14P3 + H+ → Tungsten bispterin cofactor guanine dinucleotide + Diphosphate in the cytosol. Tungsten bispterin guanine dinucleotide synthase, encoded by mobA or (mobB and mobA).
- Chorismate → 4-Hydroxybenzoate + Pyruvate in the cytosol. Chorismate pyruvate lyase (EC 4.1.3.40), encoded by ubiC.
- GTP C10H12N5O14P3 + H2O → Cyclic pyranopterin monophosphate + Diphosphate in the cytosol. Cyclic pyranopterin monophosphate synthase (EC 4.1.99.18), encoded by moaA and moaC.
- D-Ribulose 5-phosphate → 3,4-dihydroxy-2-butanone 4-phosphate + Formate + H+ in the cytosol. 3,4-Dihydroxy-2-butanone-4-phosphate synthase (EC 4.1.99.12), encoded by ribB.
- 4-(1-D-Ribitylamino)-5-aminouracil + 3,4-dihydroxy-2-butanone 4-phosphate → 6,7-Dimethyl-8-(1-D-ribityl)lumazine + 2 H2O + Phosphate in the cytosol. Riboflavin synthase (EC 2.5.1.78, 2.5.1.9), encoded by ribC.
- 2 6,7-Dimethyl-8-(1-D-ribityl)lumazine → 4-(1-D-Ribitylamino)-5-aminouracil + Riboflavin C17H20N4O6 in the cytosol. Riboflavin synthase (EC 2.5.1.9), encoded by ribE.
- H+ + NADPH + Riboflavin C17H20N4O6 → NADP+ + Reduced riboflavin in the cytosol. Flavin reductase (EC 1.5.1.30, 1.5.1.41), encoded by fre or (cysI and cysJ).
- ATP C10H12N5O13P3 + Riboflavin C17H20N4O6 → ADP C10H12N5O10P2 + FMN C17H19N4O9P + H+ in the cytosol. Riboflavin kinase (EC 2.7.1.26), encoded by ribF.
- ATP C10H12N5O13P3 + FMN C17H19N4O9P + H+ → FAD + Diphosphate in the cytosol. FMN adenylyltransferase (EC 2.7.7.2), encoded by ribF.
- FMN C17H19N4O9P + H+ + NADPH → Reduced FMN + NADP+ in the cytosol. FMN reductase (EC 1.5.1.-, 1.5.1.38, 1.5.1.39), encoded by ssuE or fre or (cysI and cysJ).
- ATP C10H12N5O13P3 + 1-deoxy-D-xylulose → ADP C10H12N5O10P2 + 1-deoxy-D-xylulose 5-phosphate + H+ in the cytosol. 1-Deoxy-D-xylulose kinase (EC 2.7.1), encoded by xylB.
- D-Erythrose 4-phosphate + H2O + NAD+ ⇌ 4-Phospho-D-erythronate + 2 H+ + NADH in the cytosol. Erythrose 4-phosphate dehydrogenase (EC 1.2.1.72), encoded by gapA or epd.
- 4-Phospho-D-erythronate + NAD+ ⇌ H+ + NADH + 2-Oxo-3-hydroxy-4-phosphobutanoate in the cytosol. Erythronate 4-phosphate (4per) dehydrogenase (EC 1.1.1.290), encoded by pdxB.
- FAD + H+ + NADH → FADH2 + NAD+ in the cytosol. FAD reductase (EC 1.5.1.36, 1.5.1.37, 1.5.1.45), encoded by fre.
- FAD + H+ + NADPH → FADH2 + NADP+ in the cytosol. FAD reductase (EC 1.5.1.30, 1.5.1.45), encoded by cysI and cysJ.
- GTP C10H12N5O14P3 + H2O → 2-Amino-4-hydroxy-6-(erythro-1,2,3-trihydroxypropyl)dihydropteridine triphosphate + Formate + H+ in the cytosol. GTP cyclohydrolase I (EC 3.5.4.16), encoded by folE.
- 2-Amino-4-hydroxy-6-(erythro-1,2,3-trihydroxypropyl)dihydropteridine triphosphate + H2O → Dihydroneopterin monophosphate + H+ + Diphosphate in the cytosol. Dihydroneopterin triphosphate pyrophosphatase (EC 3.6.1.67), encoded by mutT or nudB.
- Dihydroneopterin monophosphate + H2O → Dihydroneopterin + Phosphate in the cytosol. Dihydroneopterin monophosphate dephosphorylase (EC 3.6.1, 3.6.1.-), no gene assigned.
- Dihydroneopterin ⇌ 6-hydroxymethyl dihydropterin + Glycolaldehyde in the cytosol. Dihydroneopterin aldolase reversible (EC 4.1.2.25), encoded by folB.
- 6-hydroxymethyl dihydropterin + ATP C10H12N5O13P3 → 6-hydroxymethyl-dihydropterin pyrophosphate + AMP C10H12N5O7P + H+ in the cytosol. 6-hydroxymethyl-dihydropterin pyrophosphokinase (EC 2.7.6.3), encoded by folK.
- Dihydroneopterin ⇌ Dihydromonapterin in the cytosol. Dihydroneopterin epimerase, encoded by folB.
- GTP C10H12N5O14P3 + 3 H2O → 2,5-Diamino-6-(ribosylamino)-4-(3H)-pyrimidinone 5'-phosphate + Formate + 2 H+ + Diphosphate in the cytosol. GTP cyclohydrolase II (25drapp) (EC 3.5.4.25), encoded by ribA.
- 2,5-Diamino-6-(ribosylamino)-4-(3H)-pyrimidinone 5'-phosphate + H2O + H+ → 5-Amino-6-(5'-phosphoribosylamino)uracil + Ammonium in the cytosol. Diaminohydroxyphosphoribosylaminopryrimidine deaminase (25drapp) (EC 3.5.4.26), encoded by ribD.
- 5-Amino-6-(5'-phosphoribosylamino)uracil + H+ + NADPH → 5-Amino-6-(5'-phosphoribitylamino)uracil + NADP+ in the cytosol. 5-amino-6-(5-phosphoribosylamino)uracil reductase (EC 1.1.1.193), encoded by ribD.
- 5-Amino-6-(5'-phosphoribitylamino)uracil + H2O → 4-(1-D-Ribitylamino)-5-aminouracil + Phosphate in the cytosol. Pyrimidine phosphatase (EC 3.1.3.-, 3.1.3.104), no gene assigned.
- H+ + Octanoyl-ACP (n-C8:0ACP) → Acyl carrier protein + Octanoate (protein bound) in the cytosol. Lipoyl(octanoyl) transferase, encoded by lipB.
- Chorismate ⇌ Isochorismate in the cytosol. Isochorismate synthase (EC 5.4.4.2), encoded by menF.
- H2O + Isochorismate → 2,3-Dihydro-2,3-dihydroxybenzoate + Pyruvate in the cytosol. Isochorismatase (EC 3.3.2.1), encoded by entB.
- 2,3-Dihydro-2,3-dihydroxybenzoate + NAD+ ⇌ 2,3-Dihydroxybenzoate + H+ + NADH in the cytosol. 2,3-dihydro-2,3-dihydroxybenzoate dehydrogenase (EC 1.3.1.28), encoded by entA.
- 2,3-Dihydroxybenzoate + ATP C10H12N5O13P3 + H+ → (2,3-Dihydroxybenzoyl)adenylate + Diphosphate in the cytosol. 2,3-dihydroxybenzoate adenylate synthase (EC 2.7.7.58), encoded by entE.
- 3 (2,3-Dihydroxybenzoyl)adenylate + 3 L-seryl-AMP → 6 AMP C10H12N5O7P + Enterochelin + 9 H+ in the cytosol. Enterochelin synthase, encoded by entD.
- Chorismate → Isochorismate in the cytosol. Isochorismate synthase (EC 5.4.4.2), encoded by entC.
- S-Adenosyl-L-methionine + Malonyl CoA C24H33N7O19P3S → S-Adenosyl-L-homocysteine + Malonyl-CoA methyl ester in the cytosol. Malonyl-CoA methyltransferase, encoded by bioC.
- H+ + Malonyl-[acyl-carrier protein] + Malonyl-CoA methyl ester → CO2 + CoA + 3-Oxo-glutaryl-[acyl-carrier protein] methyl ester in the cytosol. 3-Oxo-glutaryl-[ACP] methyl ester synthase, encoded by fabH.
- H+ + NADPH + 3-Oxo-glutaryl-[acyl-carrier protein] methyl ester → 3-Hydroxyglutaryl-[acyl-carrier protein] methyl ester + NADP+ in the cytosol. 3-Oxo-glutaryl-[ACP] methyl ester reductase, encoded by fabG.
- 3-Hydroxyglutaryl-[acyl-carrier protein] methyl ester → Enoylglutaryl-[acyl-carrier protein] methyl ester + H2O in the cytosol. 3-Oxo-glutaryl-[ACP] methyl ester dehydratase (EC 4.2.1.59), encoded by fabZ.
- Enoylglutaryl-[acyl-carrier protein] methyl ester + H+ + NADPH → Glutaryl-[acyl-carrier protein] methyl ester + NADP+ in the cytosol. Enoylglutaryl-[ACP] methyl ester reductase (EC 1.3.1.10), encoded by fabI.
- Glutaryl-[acyl-carrier protein] methyl ester + H+ + Malonyl-[acyl-carrier protein] → Acyl carrier protein + CO2 + 3-Oxo-pimeloyl-[acyl-carrier protein] methyl ester in the cytosol. 3-Oxo-pimeloyl-[ACP] methyl ester synthase, encoded by fabB.
- H+ + NADPH + 3-Oxo-pimeloyl-[acyl-carrier protein] methyl ester → 3-Hydroxypimeloyl-[acyl-carrier protein] methyl ester + NADP+ in the cytosol. 3-Oxo-pimeloyl-[ACP] methyl ester reductase, encoded by fabG.
- 3-Hydroxypimeloyl-[acyl-carrier protein] methyl ester → Enoylpimeloyl-[acyl-carrier protein] methyl ester + H2O in the cytosol. 3-Oxo-pimeloyl-[ACP] methyl ester dehydratase (EC 4.2.1.59), encoded by fabZ.
- Enoylpimeloyl-[acyl-carrier protein] methyl ester + H+ + NADPH → NADP+ + Pimeloyl-[acyl-carrier protein] methyl ester in the cytosol. Enoylpimeloyl-[ACP] methyl ester reductase (EC 1.3.1.10), encoded by fabI.
- H2O + Pimeloyl-[acyl-carrier protein] methyl ester → Methanol + Pimeloyl-[acyl-carrier protein] in the cytosol. Pimeloyl-[ACP] methyl ester esterase (EC 3.1.1.85), encoded by bioH.
- 3-Methyl-2-oxobutanoate + H2O + 5,10-Methylenetetrahydrofolate → 2-Dehydropantoate + 5,6,7,8-Tetrahydrofolate in the cytosol. 3-methyl-2-oxobutanoate hydroxymethyltransferase (EC 2.1.2.11), encoded by panB.
- 2-Dehydropantoate + H+ + NADPH → NADP+ + (R)-Pantoate in the cytosol. 2-dehydropantoate 2-reductase (EC 1.1.1.169), encoded by panE or ilvC.
- H2O + Nicotinamide → Nicotinate + Ammonium in the cytosol. Nicotinamidase (EC 3.5.1.19), encoded by pncA.
- ATP C10H12N5O13P3 + NAD+ → ADP C10H12N5O10P2 + H+ + NADP+ in the cytosol. NAD kinase (EC 2.7.1.23), encoded by nadK.
- ATP C10H12N5O13P3 + Deamino-NAD+ + Ammonium → AMP C10H12N5O7P + H+ + NAD+ + Diphosphate in the cytosol. NAD synthase (nh3) (EC 6.3.1.5, 6.3.5.1), encoded by nadE.
- N1-(5-Phospho-alpha-D-ribosyl)-5,6-dimethylbenzimidazole + H2O → Phosphate + N1-(alpha-D-ribosyl)-5,6-dimethylbenzimidazole in the cytosol. Alpha-ribazole 5-phosphate phosphatase (EC 3.1.3.73), encoded by cobC.
- ATP C10H12N5O13P3 + H+ + L-Serine ⇌ Diphosphate + L-seryl-AMP in the cytosol. (L-seryl)adenylate synthase, encoded by entF.
- S-Adenosyl-L-methionine + NADPH + L-Tyrosine → P-Cresol + 5'-Deoxyadenosine + Dehydroglycine + H+ + L-Methionine + NADP+ in the cytosol. Tyrosine lyase (EC 4.1.99.19), encoded by thiG.